Organism: Homo sapiens
Category: Metabolic

Description
A triglyceride (TG, triacylglycerol, TAG, or triacylglyceride) is an ester derived from glycerol and three fatty acids. Triglycerides are the main constituents of body fat in humans and other animals, as well as vegetable fat. They are also present in the blood to enable the bidirectional transference of adipose fat and blood glucose from the liver, and are a major component of human skin oils. (Wikipedia) De novo biosynthesis of triglycerides is also known as the phosphatidic acid pathway, and it is mainly associated with the liver and adipose tissue. All membrane-localized enzymes are coloured dark green in the image. First, dihydroxyacetone phosphate (or glycerone phosphate) from glycolysis is used by the cytosolic enzyme glycerol-3-phosphate dehydrogenase [NAD(+)] to synthesize sn-glycerol 3-phosphate. Second, the mitochondrial outer membrane enzyme glycerol-3-phosphate acyltransferase esterifies an acyl-group to the sn-1 position of sn-glycerol 3-phosphate to form 1-acyl-sn-glycerol 3-phosphate (lysophosphatidic acid or LPA). The next three steps are localized to the endoplasmic reticulum membrane. The enzyme 1-acyl-sn-glycerol-3-phosphate acyltransferase converts LPA into phosphatidic acid (1,2-diacyl-sn-glycerol 3-phosphate) by esterifying an acyl-group to the sn-2 position of the glycerol backbone. Next, magnesium-dependent phosphatidate phosphatase catalyzes the conversion of phosphatidic acid into diacylglycerol. Last, the enzyme diacylglycerol O-acyltransferase synthesizes triacylglycerol from diacylglycerol and a fatty acyl-CoA.

Steps
1. NADH + Dihydroxyacetone phosphate + Hydrogen Ion => NAD + Glycerol 3-phosphate; enzyme: Glycerol-3-phosphate dehydrogenase [NAD(+)], cytoplasmic (GPD1)
2. Gondoyl-CoA + Glycerol 3-phosphate => Coenzyme A + LPA(20:1(11Z)/0:0); enzyme: Glycerol-3-phosphate acyltransferase 1, mitochondrial (GPAM)
3. Tetracosanoyl-CoA + LPA(20:1(11Z)/0:0) => Coenzyme A + PA(20:1(11Z)/24:0); enzyme: 1-acyl-sn-glycerol-3-phosphate acyltransferase alpha (AGPAT1)
4. Water + PA(20:1(11Z)/24:0) => DG(20:1(11Z)/24:0/0:0) + Phosphate; enzyme: Phosphatidate phosphatase LPIN1 (LPIN1)
5. DG(20:1(11Z)/24:0/0:0) + Dihomo-gamma-Linolenoyl-CoA => Coenzyme A + TG(20:1(11Z)/24:0/20:3(8Z,11Z,14Z)); enzyme: Diacylglycerol O-acyltransferase 1 (DGAT1)

Linked pathways
Glycolysis via Dihydroxyacetone phosphate

Proteins
Glycerol-3-phosphate acyltransferase 1, mitochondrial (GPAM, Q9HCL2); Glycerol-3-phosphate dehydrogenase [NAD(+)], cytoplasmic (GPD1, P21695); 1-acyl-sn-glycerol-3-phosphate acyltransferase alpha (AGPAT1, Q99943); Diacylglycerol O-acyltransferase 1 (DGAT1, O75907); Phosphatidate phosphatase LPIN1 (LPIN1, Q14693)

Metabolites
Coenzyme A; DG(20:1(11Z)/24:0/0:0); Dihomo-gamma-Linolenoyl-CoA; Dihydroxyacetone phosphate; Glycerol 3-phosphate; Gondoyl-CoA; Hydrogen Ion; LPA(20:1(11Z)/0:0); NAD; NADH; PA(20:1(11Z)/24:0); Phosphate; TG(20:1(11Z)/24:0/20:3(8Z,11Z,14Z)); Tetracosanoyl-CoA; Water

References
PMID 18238778, PMID 21873652, PMID 16214399, PMID 8944226, PMID 24549054, PMID 7772607, PMID 14702039, PMID 17974005

Pathway: De Novo Triacylglycerol Biosynthesis TG(20:1(11Z)/24:0/20:3(8Z,11Z,14Z)) (SMP0034505, PW035407)